One subsystem of KBase model GCF_000020005.1, a genome-scale metabolic model of Natranaerobius thermophilus JW/NM-WN-LF: 5 reactions and 5 genes.
The model file names no subsystems; reactions are grouped by the subsystem or pathway that their identifiers have in BiGG, VMH, KEGG or MetaCyc, so a group may be only a fragment of its pathway.

- H+ + D-methylmalonyl-CoA → CO2 + Propionyl-CoA in the cytosol. (S)-methylmalonyl-CoA carboxy-lyase (propanoyl-CoA-forming) (EC 4.1.1.41, 4.1.1.94, 7.2.4.3), encoded by NTHER_RS07535.
- CoA + 2-Oxobutyrate ⇌ Formate + Propionyl-CoA in the cytosol. propanoyl-CoA:formate C-propanoyltransferase (EC 2.3.1.-, 2.3.1.54), encoded by NTHER_RS12540.
- Phosphate + Propionyl-CoA ⇌ CoA + Propionyl phosphate in the cytosol. propanoyl-CoA:phosphate propanoyltransferase (EC 2.3.1.-, 2.3.1.222, 2.3.1.8), encoded by NTHER_RS08165.
- ATP + Propionate ⇌ ADP + Propionyl phosphate in the cytosol. ATP:propanoate phosphotransferase (EC 2.7.2.1, 2.7.2.15), encoded by NTHER_RS11690.
- Glycerone-phosphate → Phosphate + 2-Oxopropanal in the cytosol. glycerone-phosphate phosphate-lyase (methylglyoxal-forming) (EC 4.2.3.3), encoded by NTHER_RS03675.

Genes: NTHER_RS07535, NTHER_RS12540, NTHER_RS03675, NTHER_RS08165, NTHER_RS11690

Subsystem: Propanoate metabolism